Pathway: Metabolic pathways - Desulfocapsa sulfexigens (part 4 of 6)
KEGG pathway dsf01100
Organism: Desulfocapsa sulfexigens (Prokaryotes > Bacteria > Thermodesulfobacteriota > Desulfocapsa)
The steps and any description are KEGG's general ones. This genome's genes are matched to them by orthology.

## Methionine biosynthesis, aspartate => homoserine => methionine (module M00017, partly present)
9) L-Homocysteine <=> L-Methionine. 5-Methyltetrahydrofolate + L-Homocysteine <=> Tetrahydrofolate + L-Methionine (R00946, EC 2.1.1.13). Catalysed by 5-methyltetrahydrofolate--homocysteine methyltransferase: UWK_02779, UWK_02780.

## Pyridoxal phosphate biosynthesis, erythrose-4P => pyridoxal-P (module M00124, partly present)
1) D-Erythrose 4-phosphate <=> 4-Phospho-D-erythronate. D-Erythrose 4-phosphate + NAD+ + H2O <=> 4-Phospho-D-erythronate + NADH + H+ (R01825, EC 1.2.1.72). Catalysed by D-erythrose 4-phosphate dehydrogenase: UWK_01752.
2) 4-Phospho-D-erythronate <=> 2-Oxo-3-hydroxy-4-phosphobutanoate. Reaction R04210. No gene is listed for this step.
3) 2-Oxo-3-hydroxy-4-phosphobutanoate <=> O-Phospho-4-hydroxy-L-threonine. O-Phospho-4-hydroxy-L-threonine + 2-Oxoglutarate <=> 2-Oxo-3-hydroxy-4-phosphobutanoate + L-Glutamate (R05085, EC 2.6.1.52). Catalysed by phosphoserine aminotransferase: UWK_02889.
4) O-Phospho-4-hydroxy-L-threonine <=> 2-Amino-3-oxo-4-phosphonooxybutyrate. O-Phospho-4-hydroxy-L-threonine + NAD+ <=> 2-Amino-3-oxo-4-phosphonooxybutyrate + NADH + H+ (R05681, EC 1.1.1.262). Catalysed by 4-hydroxythreonine-4-phosphate dehydrogenase: UWK_03360.
5) 2-Amino-3-oxo-4-phosphonooxybutyrate <=> 3-Amino-2-oxopropyl phosphate. 2-Amino-3-oxo-4-phosphonooxybutyrate <=> 3-Amino-2-oxopropyl phosphate + CO2 (R07406, EC 1.1.1.262). Catalysed by 4-hydroxythreonine-4-phosphate dehydrogenase: UWK_03360.
6) 3-Amino-2-oxopropyl phosphate <=> Pyridoxine phosphate. 3-Amino-2-oxopropyl phosphate + 1-Deoxy-D-xylulose 5-phosphate <=> Pyridoxine phosphate + Orthophosphate + 2 H2O (R05838, EC 2.6.99.2). Catalysed by pyridoxine 5-phosphate synthase: UWK_02766.
7) Pyridoxine phosphate <=> Pyridoxal phosphate. Pyridoxine phosphate + Oxygen <=> Hydrogen peroxide + Pyridoxal phosphate (R00278, EC 1.4.3.5). Catalysed by pyridoxamine 5'-phosphate oxidase: UWK_00160.

## Guanine ribonucleotide biosynthesis, IMP => GDP,GTP (module M00050, partly present)
1) IMP <=> Xanthosine 5'-phosphate. IMP + NAD+ + H2O <=> Xanthosine 5'-phosphate + NADH + H+ (R01130, EC 1.1.1.205). Catalysed by IMP dehydrogenase: UWK_00509.
2) Xanthosine 5'-phosphate <=> GMP. ATP + Xanthosine 5'-phosphate + Ammonia <=> AMP + Diphosphate + GMP (R01230, EC 6.3.5.2). Catalysed by GMP synthase (glutamine-hydrolysing): UWK_00328, UWK_00510. Alternatively: ATP + Xanthosine 5'-phosphate + L-Glutamine + H2O <=> AMP + Diphosphate + GMP + L-Glutamate (R01231, EC 6.3.5.2). Catalysed by GMP synthase (glutamine-hydrolysing): UWK_00328, UWK_00510.
3) GMP <=> GDP. ATP + GMP <=> ADP + GDP (R00332, EC 2.7.4.8). Catalysed by guanylate kinase: UWK_02129.
4) GDP <=> GTP. Reaction R00330. No gene is listed for this step.

## ADP-LDmanHep biosynthesis, sedoheptulose-7P => ADP-LDmanHep (module M00064, partly present)
1) Sedoheptulose 7-phosphate <=> D-glycero-beta-D-manno-Heptose 7-phosphate (R05645, EC 5.3.1.28). Catalysed by D-sedoheptulose 7-phosphate isomerase: UWK_00453, UWK_02442.
2) D-glycero-beta-D-manno-Heptose 7-phosphate <=> D-glycero-beta-D-manno-Heptose 1,7-bisphosphate. ATP + D-glycero-beta-D-manno-Heptose 7-phosphate <=> ADP + D-glycero-beta-D-manno-Heptose 1,7-bisphosphate (R05646, EC 2.7.1.167). Catalysed by D-glycero-beta-D-manno-heptose-7-phosphate kinase: UWK_02126.
3) D-glycero-beta-D-manno-Heptose 1,7-bisphosphate <=> D-glycero-beta-D-manno-Heptose 1-phosphate. D-glycero-beta-D-manno-Heptose 1,7-bisphosphate + H2O <=> D-glycero-beta-D-manno-Heptose 1-phosphate + Orthophosphate (R05647, EC 3.1.3.82). Catalysed by D-glycero-D-manno-heptose 1,7-bisphosphate phosphatase: UWK_02835.
4) D-glycero-beta-D-manno-Heptose 1-phosphate <=> ADP-D-glycero-beta-D-manno-heptose. ATP + D-glycero-beta-D-manno-Heptose 1-phosphate <=> Diphosphate + ADP-D-glycero-beta-D-manno-heptose (R05644, EC 2.7.7.70). Catalysed by D-glycero-beta-D-manno-heptose 1-phosphate adenylyltransferase: UWK_00386.
5) ADP-D-glycero-beta-D-manno-heptose <=> ADP-L-glycero-beta-D-manno-heptose. Reaction R05176. No gene is listed for this step.

## Fatty acid biosynthesis, initiation (module M00082, partly present)
1) Acetyl-CoA <=> Malonyl-CoA. ATP + Acetyl-CoA + HCO3- <=> ADP + Orthophosphate + Malonyl-CoA (R00742, EC 6.4.1.2). Catalysed by acetyl-CoA carboxylase, biotin carboxylase subunit: UWK_03061; acetyl-CoA carboxylase carboxyl transferase subunit alpha: UWK_00188.
2) Malonyl-CoA <=> Malonyl-[acyl-carrier protein]. Malonyl-CoA + Acyl-carrier protein <=> CoA + Malonyl-[acyl-carrier protein] (R01626, EC 2.3.1.39). Catalysed by [acyl-carrier-protein] S-malonyltransferase: UWK_03408.
3) From the substrate of step 1: Acetyl-CoA <=> Acetyl-[acyl-carrier protein]. Reaction R01624. No gene is listed for this step.
4) Acetyl-[acyl-carrier protein] + Malonyl-[acyl-carrier protein] <=> Acetoacetyl-[acp]. Reaction R04355 (UWK_00137, UWK_00122, UWK_00143, UWK_00144, UWK_02571, UWK_02973), as in step 1 of module M00083.
- Alternative to steps 3-4: Acetyl-CoA + Malonyl-[acyl-carrier protein] <=> Acetoacetyl-[acp]. Acetyl-CoA + Malonyl-[acyl-carrier protein] <=> Acetoacetyl-[acp] + CoA + CO2 (R10707, EC 2.3.1.180). Catalysed by 3-oxoacyl-[acyl-carrier-protein] synthase III: UWK_01566, UWK_02565.

## Pyrimidine deoxyribonucleotide biosynthesis, UDP => dTTP (module M00938, partly present)
1) UDP <=> dUDP. dUDP + Thioredoxin disulfide + H2O <=> Thioredoxin + UDP (R02018, EC 1.17.4.1). Catalysed by ribonucleoside-diphosphate reductase alpha chain: UWK_03434.
2) dUDP <=> dUTP. Reaction R02331. No gene is listed for this step.
3) dUTP <=> dUMP. dUTP + H2O <=> dUMP + Diphosphate (R02100, EC 3.6.1.23). Catalysed by dUTP diphosphatase: UWK_00010.
4) dUMP <=> dTMP. 5,10-Methylenetetrahydrofolate + dUMP + NADPH + H+ <=> Tetrahydrofolate + dTMP + NADP+ (R06613, EC 2.1.1.148). Catalysed by thymidylate synthase (FAD): UWK_02359.
5) dTMP <=> dTDP. ATP + dTMP <=> ADP + dTDP (R02094, EC 2.7.4.9). Catalysed by dTMP kinase: UWK_03361.
6) dTDP <=> dTTP. Reaction R02093. No gene is listed for this step.

## GABA (gamma-Aminobutyrate) shunt (module M00027, partly present)
1) L-Glutamate <=> 4-Aminobutanoate. L-Glutamate <=> 4-Aminobutanoate + CO2 (R00261, EC 4.1.1.15). Catalysed by glutamate decarboxylase: UWK_01365.
2) 4-Aminobutanoate <=> Succinate semialdehyde. Reaction R01648 or R10178. No gene is listed for this step.
3) Succinate semialdehyde <=> Succinate. Succinate semialdehyde + NAD+ + H2O <=> Succinate + NADH + H+ (R00713, EC 1.2.1.16). Catalysed by succinate-semialdehyde dehydrogenase / glutarate-semialdehyde dehydrogenase: UWK_03143. Alternatively: Succinate semialdehyde + NADP+ + H2O <=> Succinate + NADPH + H+ (R00714, EC 1.2.1.16, 1.2.1.79). Catalysed by succinate-semialdehyde dehydrogenase / glutarate-semialdehyde dehydrogenase: UWK_03143.

## C10-C20 isoprenoid biosynthesis, bacteria (module M00364, partly present)
1) Dimethylallyl diphosphate + Isopentenyl diphosphate <=> Geranyl diphosphate. Dimethylallyl diphosphate + Isopentenyl diphosphate <=> Diphosphate + Geranyl diphosphate (R01658, EC 2.5.1.1). Catalysed by geranylgeranyl diphosphate synthase, type II: UWK_02515.
2) Geranyl diphosphate + Isopentenyl diphosphate <=> trans,trans-Farnesyl diphosphate. Geranyl diphosphate + Isopentenyl diphosphate <=> Diphosphate + trans,trans-Farnesyl diphosphate (R02003, EC 2.5.1.10). Catalysed by geranylgeranyl diphosphate synthase, type II: UWK_02515.
3) trans,trans-Farnesyl diphosphate + Isopentenyl diphosphate <=> Geranylgeranyl diphosphate. trans,trans-Farnesyl diphosphate + Isopentenyl diphosphate <=> Diphosphate + Geranylgeranyl diphosphate (R02061, EC 2.5.1.29). Catalysed by geranylgeranyl diphosphate synthase, type II: UWK_02515.

## Adenine ribonucleotide biosynthesis, IMP => ADP,ATP (module M00049, partly present)
1) IMP <=> N6-(1,2-Dicarboxyethyl)-AMP. GTP + IMP + L-Aspartate <=> GDP + Orthophosphate + N6-(1,2-Dicarboxyethyl)-AMP (R01135, EC 6.3.4.4). Catalysed by adenylosuccinate synthase: UWK_02309.
2) N6-(1,2-Dicarboxyethyl)-AMP <=> AMP. N6-(1,2-Dicarboxyethyl)-AMP <=> Fumarate + AMP (R01083, EC 4.3.2.2). Catalysed by adenylosuccinate lyase: UWK_02880.
3) AMP <=> ADP. ATP + AMP <=> 2 ADP (R00127, EC 2.7.4.3). Catalysed by adenylate kinase: UWK_00454, UWK_02742.
4) ADP <=> ATP. Reaction R00331. No gene is listed for this step.

## Pyrimidine ribonucleotide biosynthesis, UMP => UDP/UTP,CDP/CTP (module M00052, partly present)
1) UMP <=> UDP. ATP + UMP <=> ADP + UDP (R00158, EC 2.7.4.22). Catalysed by uridylate kinase: UWK_02078.
2) UDP <=> UTP. Reaction R00156. No gene is listed for this step.
3) UTP <=> CTP. ATP + UTP + Ammonia <=> ADP + Orthophosphate + CTP (R00571, EC 6.3.4.2). Catalysed by CTP synthase: UWK_00897. Alternatively: ATP + UTP + L-Glutamine + H2O <=> ADP + Orthophosphate + CTP + L-Glutamate (R00573, EC 6.3.4.2). Catalysed by CTP synthase: UWK_00897.
4) CTP <=> CDP. Reaction R00570. No gene is listed for this step.

## Polyamine biosynthesis, arginine => agmatine => putrescine => spermidine (module M00133, partly present)
1) L-Arginine <=> Agmatine. L-Arginine <=> Agmatine + CO2 (R00566, EC 4.1.1.19). Catalysed by arginine decarboxylase: UWK_00576.
2) Agmatine <=> Putrescine. Agmatine + H2O <=> Putrescine + Urea (R01157, EC 3.5.3.11). Catalysed by agmatinase: UWK_00574.
3) New starting compound: S-Adenosyl-L-methionine <=> S-Adenosylmethioninamine. Reaction R00178. No gene is listed for this step.
4) S-Adenosylmethioninamine + Putrescine <=> Spermidine. S-Adenosylmethioninamine + Putrescine <=> 5'-Methylthioadenosine + Spermidine (R01920, EC 2.5.1.16). Catalysed by spermidine synthase: UWK_00497.

## Isoleucine biosynthesis, pyruvate => 2-oxobutanoate (module M00535, partly present)
1) Pyruvate <=> (R)-2-Methylmalate. Reaction R07399. No gene is listed for this step.
2) (R)-2-Methylmalate <=> 2-Methylmaleate. (R)-2-Methylmalate <=> 2-Methylmaleate + H2O (R03896, EC 4.2.1.35). Catalysed by 3-isopropylmalate/(R)-2-methylmalate dehydratase large subunit: UWK_02828; 3-isopropylmalate/(R)-2-methylmalate dehydratase small subunit: UWK_02827.
3) 2-Methylmaleate <=> D-erythro-3-Methylmalate. 2-Methylmaleate + H2O <=> D-erythro-3-Methylmalate (R03898, EC 4.2.1.35). Catalysed by 3-isopropylmalate/(R)-2-methylmalate dehydratase large subunit: UWK_02828; 3-isopropylmalate/(R)-2-methylmalate dehydratase small subunit: UWK_02827.
4) D-erythro-3-Methylmalate <=> 2-Oxobutanoate. 2-Oxobutanoate + CO2 + NADH + H+ <=> D-erythro-3-Methylmalate + NAD+ (R00994, EC 1.1.1.85). Catalysed by 3-isopropylmalate dehydrogenase: UWK_03540.

## Thiamine salvage pathway, HMP/HET => TMP (module M00899, partly present)
1) 5-(2-Hydroxyethyl)-4-methylthiazole <=> 4-Methyl-5-(2-phosphooxyethyl)thiazole. Reaction R04448. No gene is listed for this step.
2) New starting compound: 4-Amino-5-hydroxymethyl-2-methylpyrimidine <=> 4-Amino-2-methyl-5-(phosphooxymethyl)pyrimidine. ATP + 4-Amino-5-hydroxymethyl-2-methylpyrimidine <=> ADP + 4-Amino-2-methyl-5-(phosphooxymethyl)pyrimidine (R03471, EC 2.7.1.49). Catalysed by hydroxymethylpyrimidine/phosphomethylpyrimidine kinase: UWK_00828, UWK_02849.
3) 4-Amino-2-methyl-5-(phosphooxymethyl)pyrimidine <=> 4-Amino-5-hydroxymethyl-2-methylpyrimidine diphosphate. Reaction R04509 (UWK_00828, UWK_02849), as in step 7 of module M00127.
4) 4-Amino-5-hydroxymethyl-2-methylpyrimidine diphosphate + 4-Methyl-5-(2-phosphooxyethyl)thiazole <=> Thiamin monophosphate. 4-Amino-5-hydroxymethyl-2-methylpyrimidine diphosphate + 4-Methyl-5-(2-phosphooxyethyl)thiazole <=> Diphosphate + Thiamin monophosphate (R03223, EC 2.5.1.3). Catalysed by thiamine-phosphate pyrophosphorylase: UWK_01939.

## UDP-ManNAc3NAcA biosynthesis, UDP-GlcNAc => UDP-ManNAc3NAcA (module M01035, partly present)
1) UDP-N-acetyl-alpha-D-glucosamine <=> UDP-N-acetyl-2-amino-2-deoxy-D-glucuronate. Reaction R00421 (UWK_01813), as in step 1 of module M01036.
2) UDP-N-acetyl-2-amino-2-deoxy-D-glucuronate <=> UDP-2-acetamido-2-deoxy-alpha-D-ribo-hex-3-uluronate. Reaction R10140. No gene is listed for this step.
3) UDP-2-acetamido-2-deoxy-alpha-D-ribo-hex-3-uluronate <=> UDP-2-acetamido-3-amino-2,3-dideoxy-alpha-D-glucuronate. Reaction R10141. No gene is listed for this step.
4) UDP-2-acetamido-3-amino-2,3-dideoxy-alpha-D-glucuronate <=> UDP-2,3-diacetamido-2,3-dideoxy-alpha-D-glucuronate. Acetyl-CoA + UDP-2-acetamido-3-amino-2,3-dideoxy-alpha-D-glucuronate <=> CoA + UDP-2,3-diacetamido-2,3-dideoxy-alpha-D-glucuronate (R10100, EC 2.3.1.201). Catalysed by UDP-2-acetamido-3-amino-2,3-dideoxy-glucuronate N-acetyltransferase: UWK_02404.
5) UDP-2,3-diacetamido-2,3-dideoxy-alpha-D-glucuronate <=> UDP-2,3-diacetamido-2,3-dideoxy-alpha-D-mannuronate (R09600, EC 5.1.3.23). Catalysed by UDP-GlcNAc3NAcA epimerase: UWK_02413.

## CMP-Pse5Ac7Ac biosynthesis, UDP-GlcNAc => CMP-Pse5Ac7Ac (module M01007, partly present)
1) UDP-N-acetyl-alpha-D-glucosamine <=> UDP-2-acetamido-2,6-dideoxy-beta-L-arabino-hexos-4-ulose. UDP-N-acetyl-alpha-D-glucosamine <=> UDP-2-acetamido-2,6-dideoxy-beta-L-arabino-hexos-4-ulose + H2O (R09697, EC 4.2.1.115). Catalysed by UDP-N-acetylglucosamine 4,6-dehydratase: UWK_02414.
2) UDP-2-acetamido-2,6-dideoxy-beta-L-arabino-hexos-4-ulose <=> UDP-4-amino-4,6-dideoxy-N-acetyl-beta-L-altrosamine. Reaction R09825. No gene is listed for this step.
3) UDP-4-amino-4,6-dideoxy-N-acetyl-beta-L-altrosamine <=> UDP-2,4-bis(acetamido)-2,4,6-trideoxy-beta-L-altropyranose. Reaction R09842. No gene is listed for this step.
4) UDP-2,4-bis(acetamido)-2,4,6-trideoxy-beta-L-altropyranose <=> 2,4-Bis(acetamido)-2,4,6-trideoxy-beta-L-altropyranose. Reaction R09834. No gene is listed for this step.
5) 2,4-Bis(acetamido)-2,4,6-trideoxy-beta-L-altropyranose <=> Pseudaminic acid. 2,4-Bis(acetamido)-2,4,6-trideoxy-beta-L-altropyranose + Phosphoenolpyruvate + H2O <=> Pseudaminic acid + Orthophosphate (R09841, EC 2.5.1.97). Catalysed by pseudaminic acid synthase: UWK_02421.
6) Pseudaminic acid <=> CMP-pseudaminic acid. Pseudaminic acid + CTP <=> CMP-pseudaminic acid + Diphosphate (R09843, EC 2.7.7.81). Catalysed by pseudaminic acid cytidylyltransferase: UWK_02416.

## Serine biosynthesis, glycerate-3P => serine (module M00020, partly present)
1) 3-Phospho-D-glycerate <=> 3-Phosphonooxypyruvate. 3-Phospho-D-glycerate + NAD+ <=> 3-Phosphonooxypyruvate + NADH + H+ (R01513, EC 1.1.1.95). Catalysed by D-3-phosphoglycerate dehydrogenase / 2-oxoglutarate reductase: UWK_00059, UWK_02429, UWK_02492.
2) 3-Phosphonooxypyruvate <=> O-Phospho-L-serine. O-Phospho-L-serine + 2-Oxoglutarate <=> 3-Phosphonooxypyruvate + L-Glutamate (R04173, EC 2.6.1.52). Catalysed by phosphoserine aminotransferase: UWK_02889.
3) O-Phospho-L-serine <=> L-Serine. Reaction R00582. No gene is listed for this step.

## Methionine degradation (module M00035, partly present)
1) L-Methionine <=> S-Adenosyl-L-methionine. Orthophosphate + Diphosphate + S-Adenosyl-L-methionine <=> ATP + L-Methionine + H2O (R00177, EC 2.5.1.6). Catalysed by S-adenosylmethionine synthetase: UWK_01638.
2) S-Adenosyl-L-methionine <=> S-Adenosyl-L-homocysteine. Reaction R04858. No gene is listed for this step.
3) S-Adenosyl-L-homocysteine <=> L-Homocysteine. S-Adenosyl-L-homocysteine + H2O <=> Adenosine + L-Homocysteine (R00192, EC 3.13.2.1). Catalysed by adenosylhomocysteinase: UWK_01637.
4) L-Serine + L-Homocysteine <=> L-Cystathionine. Reaction R01290. No gene is listed for this step.

## Glutathione biosynthesis, glutamate => glutathione (module M00118, partly present)
1) L-Glutamate <=> gamma-L-Glutamyl-L-cysteine. ATP + L-Glutamate + L-Cysteine <=> ADP + Orthophosphate + gamma-L-Glutamyl-L-cysteine (R00894, EC 6.3.2.2). Catalysed by glutamate---cysteine ligase / carboxylate-amine ligase: UWK_02675.
2) gamma-L-Glutamyl-L-cysteine <=> Glutathione. ATP + gamma-L-Glutamyl-L-cysteine + Glycine <=> ADP + Orthophosphate + Glutathione (R00497, EC 6.3.2.3). Catalysed by glutathione synthase: UWK_00572, UWK_03585.

## Propanoyl-CoA metabolism, propanoyl-CoA => succinyl-CoA (module M00741, partly present)
1) Propanoyl-CoA <=> (S)-Methylmalonyl-CoA. Reaction R01859. No gene is listed for this step.
2) (S)-Methylmalonyl-CoA <=> (R)-Methylmalonyl-CoA. (R)-Methylmalonyl-CoA <=> (S)-Methylmalonyl-CoA (R02765, EC 5.1.99.1). Catalysed by methylmalonyl-CoA/ethylmalonyl-CoA epimerase: UWK_01577.
3) (R)-Methylmalonyl-CoA <=> Succinyl-CoA (R00833, EC 5.4.99.2). Catalysed by methylmalonyl-CoA mutase, N-terminal domain: UWK_01578; methylmalonyl-CoA mutase, C-terminal domain: UWK_01580.

## Galactose degradation, Leloir pathway, galactose => alpha-D-glucose-1P (module M00632, partly present)
1) D-Galactose <=> alpha-D-Galactose. Reaction R10619. No gene is listed for this step.
2) alpha-D-Galactose <=> alpha-D-Galactose 1-phosphate. Reaction R01092. No gene is listed for this step.
3) alpha-D-Galactose 1-phosphate + UDP-glucose <=> UDP-alpha-D-galactose + D-Glucose 1-phosphate. UDP-glucose + alpha-D-Galactose 1-phosphate <=> D-Glucose 1-phosphate + UDP-alpha-D-galactose (R00955, EC 2.7.7.12). Catalysed by UDPglucose--hexose-1-phosphate uridylyltransferase: UWK_02314.
4) UDP-alpha-D-galactose <=> UDP-glucose. UDP-glucose <=> UDP-alpha-D-galactose (R00291, EC 5.1.3.2). Catalysed by UDP-glucose 4-epimerase: UWK_03398.

## Dissimilatory nitrate reduction, nitrate => ammonia (module M00530, partly present)
1) Nitrate <=> Nitrite. Nitrite + Acceptor + H2O <=> Nitrate + Reduced acceptor (R00798, EC 1.7.99.-). Catalysed by nitrate reductase (cytochrome): UWK_02296, UWK_03288; nitrate reductase (cytochrome), electron transfer subunit: UWK_03287. Alternatively: 2 Ferrocytochrome + Nitrate <=> 2 Ferricytochrome + Nitrite + H2O (R03071, EC 1.9.6.1). Catalysed by nitrate reductase (cytochrome): UWK_02296, UWK_03288.
2) Nitrite <=> Ammonia. Reaction R00787 or R05712. No gene is listed for this step.

## Heme biosynthesis, archaea, siroheme => heme (module M00847, partly present)
1) Siroheme <=> 12,18-Didecarboxysiroheme. Reaction R12000. No gene is listed for this step.
2) 12,18-Didecarboxysiroheme <=> Fe-coproporphyrin III (R12001). Catalysed by Fe-coproporphyrin III synthase: UWK_02304.
3) Fe-coproporphyrin III <=> Heme. Fe-coproporphyrin III + 2 S-Adenosyl-L-methionine <=> Heme + 2 CO2 + 2 5'-Deoxyadenosine + 2 L-Methionine (R12002, EC 1.3.98.6). Catalysed by AdoMet-dependent heme synthase: UWK_00074.

## CMP-Neu5Ac biosynthesis, bacteria, UDP-GlcNAc => CMP-Neu5Ac (module M00922, partly present)
1) UDP-N-acetyl-alpha-D-glucosamine <=> N-Acetyl-D-mannosamine. UDP-N-acetyl-alpha-D-glucosamine + H2O <=> N-Acetyl-D-mannosamine + UDP (R00414, EC 3.2.1.183). Catalysed by UDP-N-acetylglucosamine 2-epimerase (hydrolysing): UWK_03119.
2) N-Acetyl-D-mannosamine <=> N-Acetylneuraminate. N-Acetylneuraminate + Orthophosphate <=> N-Acetyl-D-mannosamine + Phosphoenolpyruvate + H2O (R01804, EC 2.5.1.56). Catalysed by N-acetylneuraminate synthase: UWK_03120.
3) N-Acetylneuraminate <=> CMP-N-acetylneuraminate. Reaction R01117. No gene is listed for this step.

## GDP-DDmanHep biosynthesis, sedoheptulose-7P => GDP-DDmanHep (module M01028, partly present)
1) Sedoheptulose 7-phosphate <=> D-glycero-alpha-D-manno-Heptose 7-phosphate (R09769, EC 5.3.1.28). Catalysed by D-sedoheptulose 7-phosphate isomerase: UWK_00453, UWK_02442.
2) D-glycero-alpha-D-manno-Heptose 7-phosphate <=> D-glycero-alpha-D-manno-Heptose 1,7-bisphosphate. Reaction R09770. No gene is listed for this step.
3) D-glycero-alpha-D-manno-Heptose 1,7-bisphosphate <=> D-glycero-alpha-D-manno-Heptose 1-phosphate. D-glycero-alpha-D-manno-Heptose 1,7-bisphosphate + H2O <=> D-glycero-alpha-D-manno-Heptose 1-phosphate + Orthophosphate (R09771, EC 3.1.3.83). Catalysed by D-glycero-D-manno-heptose 1,7-bisphosphate phosphatase: UWK_02835.
4) D-glycero-alpha-D-manno-Heptose 1-phosphate <=> GDP-D-glycero-alpha-D-manno-heptose. Reaction R09772. No gene is listed for this step.

## Further reactions
- 3-Oxopropanoate <=> 3-Hydroxypropanoate. 3-Hydroxypropanoate + NADP+ <=> 3-Oxopropanoate + NADPH + H+ (R09289, EC 1.1.1.-). Catalysed by 3-hydroxy acid dehydrogenase / malonic semialdehyde reductase: UWK_00813.
- 2-Hydroxymuconate <=> gamma-Oxalocrotonate (R03966, EC 5.3.2.6). Catalysed by 4-oxalocrotonate tautomerase: UWK_00275, UWK_00425.
- Acetaldehyde <=> Acetyl-CoA. Acetaldehyde + CoA + NAD+ <=> Acetyl-CoA + NADH + H+ (R00228, EC 1.2.1.10). Catalysed by acetaldehyde dehydrogenase / alcohol dehydrogenase: UWK_01179.
- 2-Hydroxy-5-methyl-cis,cis-muconate <=> 2-Oxo-5-methyl-cis-muconate (R05389, EC 5.3.2.6). Catalysed by 4-oxalocrotonate tautomerase: UWK_00275, UWK_00425.
- 2-Oxoglutarate + Acetyl-CoA <=> (R)-2-Hydroxybutane-1,2,4-tricarboxylate. Acetyl-CoA + H2O + 2-Oxoglutarate <=> (R)-2-Hydroxybutane-1,2,4-tricarboxylate + CoA (R00271, EC 2.3.3.14). Catalysed by homocitrate synthase NifV: UWK_00329.
- (2S)-Ethylmalonyl-CoA <=> (2R)-Ethylmalonyl-CoA (R09979, EC 5.1.99.1). Catalysed by methylmalonyl-CoA/ethylmalonyl-CoA epimerase: UWK_01577.
- 2-Oxoglutarate <=> L-Glutamate. L-Glutamate + NADP+ + H2O <=> 2-Oxoglutarate + Ammonia + NADPH + H+ (R00248, EC 1.4.1.13, 1.4.1.4). Catalysed by glutamate dehydrogenase (NADP+): UWK_02177; glutamate synthase (NADPH) large chain: UWK_00032, UWK_00204; glutamate synthase (NADPH) small chain: UWK_00205, UWK_01709.
- 5'-Methylthioadenosine <=> S-Methyl-5-thio-D-ribose 1-phosphate. 5'-Methylthioadenosine + Orthophosphate <=> Adenine + S-Methyl-5-thio-D-ribose 1-phosphate (R01402, EC 2.4.2.28). Catalysed by purine-nucleoside/S-methyl-5'-thioadenosine phosphorylase / adenosine deaminase: UWK_01172.
- S-Methyl-5-thio-D-ribose 1-phosphate <=> S-Methyl-5-thio-D-ribulose 1-phosphate (R04420, EC 5.3.1.23). Catalysed by methylthioribose-1-phosphate isomerase: UWK_01770.
- 4-Methylthio-2-oxobutanoic acid <=> L-Methionine. 4-Methylthio-2-oxobutanoic acid + L-Glutamate <=> L-Methionine + 2-Oxoglutarate (R07396, EC 2.6.1.57). Catalysed by aromatic-amino-acid transaminase: UWK_03557.
- trans-Anhydromevalonate 5-phosphate <=> Isopentenyl phosphate. trans-Anhydromevalonate 5-phosphate <=> Isopentenyl phosphate + CO2 (R12895, EC 4.1.1.126). Catalysed by flavin prenyltransferase: UWK_02739.
- 5-Oxopentanoate <=> Glutarate. 5-Oxopentanoate + NAD+ + H2O <=> Glutarate + NADH + H+ (R02401, EC 1.2.1.20). Catalysed by succinate-semialdehyde dehydrogenase / glutarate-semialdehyde dehydrogenase: UWK_03143.
- L-Lysine <=> D-Lysine (R00460, EC 5.1.1.10). Catalysed by amino-acid racemase: UWK_01477.
- Hydroxypyruvate <=> D-Glycerate. D-Glycerate + NAD+ <=> Hydroxypyruvate + NADH + H+ (R01388, EC 1.1.1.81). Catalysed by glyoxylate/hydroxypyruvate reductase: UWK_03583.
- 2-Phosphoglycolate <=> Glycolate. 2-Phosphoglycolate + H2O <=> Glycolate + Orthophosphate (R01334, EC 3.1.3.18). Catalysed by phosphoglycolate phosphatase: UWK_01644, UWK_03264.
- Glycolate + Oxygen <=> Glyoxylate + Hydrogen peroxide (R00475, EC 1.1.3.15). Catalysed by glycolate dehydrogenase FAD-linked subunit: UWK_01852; glycolate dehydrogenase iron-sulfur subunit: UWK_00183.
- Hydroxypyruvate <=> D-Glycerate. D-Glycerate + NADP+ <=> Hydroxypyruvate + NADPH + H+ (R01392, EC 1.1.1.79, 1.1.1.81). Catalysed by glyoxylate/hydroxypyruvate reductase: UWK_03583.
- Uridine <=> alpha-D-Ribose 1-phosphate. Uridine + Orthophosphate <=> Uracil + alpha-D-Ribose 1-phosphate (R01876, EC 2.4.2.2). Catalysed by purine/pyrimidine-nucleoside phosphorylase: UWK_00289.
- Demethylmenaquinol <=> Menaquinol. Demethylmenaquinol + S-Adenosyl-L-methionine <=> Menaquinol + S-Adenosyl-L-homocysteine (R09736, EC 2.1.1.163). Catalysed by demethylmenaquinone methyltransferase / 2-methoxy-6-polyprenyl-1,4-benzoquinol methylase: UWK_03546.
- 4-Hydroxybenzoate + all-trans-Polyprenyl diphosphate <=> 4-Hydroxy-3-polyprenylbenzoate. all-trans-Polyprenyl diphosphate + 4-Hydroxybenzoate <=> 4-Hydroxy-3-polyprenylbenzoate + Diphosphate (R05000, EC 2.5.1.39). Catalysed by 4-hydroxybenzoate polyprenyltransferase: UWK_02740.
- 4-Hydroxy-3-polyprenylbenzoate <=> 2-Polyprenylphenol. 2-Polyprenylphenol + CO2 <=> 4-Hydroxy-3-polyprenylbenzoate (R04985, EC 4.1.1.98). Catalysed by flavin prenyltransferase: UWK_02739.
- 2-Methoxy-6-all-trans-polyprenyl-1,4-benzoquinol <=> 5-Methoxy-2-methyl-3-(all-trans-polyprenyl)benzene-1,4-diol. S-Adenosyl-L-methionine + 2-Methoxy-6-all-trans-polyprenyl-1,4-benzoquinol <=> S-Adenosyl-L-homocysteine + 5-Methoxy-2-methyl-3-(all-trans-polyprenyl)benzene-1,4-diol (R09737, EC 2.1.1.201). Catalysed by demethylmenaquinone methyltransferase / 2-methoxy-6-polyprenyl-1,4-benzoquinol methylase: UWK_03546.
- D-Glucuronate <=> L-Gulonate. L-Gulonate + NADP+ <=> D-Glucuronate + NADPH + H+ (R01481, EC 1.1.1.2). Catalysed by alcohol dehydrogenase (NADP+): UWK_02985.
- N-Succinyl-2-L-amino-6-oxoheptanedioate <=> N-Succinyl-LL-2,6-diaminoheptanedioate. N-Succinyl-LL-2,6-diaminoheptanedioate + 2-Oxoglutarate <=> N-Succinyl-2-L-amino-6-oxoheptanedioate + L-Glutamate (R04475, EC 2.6.1.17). Catalysed by acetylornithine/N-succinyldiaminopimelate aminotransferase: UWK_00684, UWK_01456.
- Phenylacetic acid <=> Phenylacetyl-CoA. ATP + Phenylacetic acid + CoA <=> AMP + Diphosphate + Phenylacetyl-CoA (R02539, EC 6.2.1.30). Catalysed by phenylacetate-CoA ligase: UWK_00087, UWK_00094.
- Oxaloacetate + Propanoyl-CoA <=> 2-Methylcitrate. 2-Methylcitrate + CoA <=> Propanoyl-CoA + Oxaloacetate + H2O (R00931, EC 2.3.3.5). Catalysed by 2-methylcitrate synthase: UWK_00579.
- ADP <=> dADP. dADP + Thioredoxin disulfide + H2O <=> Thioredoxin + ADP (R02017, EC 1.17.4.1). Catalysed by ribonucleoside-diphosphate reductase alpha chain: UWK_03434.
- GDP <=> dGDP. dGDP + Thioredoxin disulfide + H2O <=> GDP + Thioredoxin (R02019, EC 1.17.4.1). Catalysed by ribonucleoside-diphosphate reductase alpha chain: UWK_03434.
- CDP <=> dCDP. dCDP + Thioredoxin disulfide + H2O <=> Thioredoxin + CDP (R02024, EC 1.17.4.1). Catalysed by ribonucleoside-diphosphate reductase alpha chain: UWK_03434.
- L-Leucine <=> 4-Methyl-2-oxopentanoate. L-Leucine + 2-Oxoglutarate <=> 4-Methyl-2-oxopentanoate + L-Glutamate (R01090, EC 2.6.1.42). Catalysed by branched-chain amino acid aminotransferase: UWK_01376.
- Oxaloacetate <=> L-Aspartate. L-Aspartate + 2-Oxoglutarate <=> Oxaloacetate + L-Glutamate (R00355, EC 2.6.1.1). Catalysed by aspartate aminotransferase: UWK_02201.
- Pyruvate <=> L-Alanine. L-Alanine + 2-Oxoglutarate <=> Pyruvate + L-Glutamate (R00258, EC 2.6.1.2). Catalysed by alanine-synthesizing transaminase: UWK_03515.
- CO2 <=> Formylmethanofuran. Formylmethanofuran + 2 Oxidized ferredoxin + H2O <=> Methanofuran + 2 Reduced ferredoxin + CO2 + 2 H+ (R03015, EC 1.2.7.12). Catalysed by formylmethanofuran dehydrogenase subunit E: UWK_02749.
- Coenzyme M 7-mercaptoheptanoylthreonine-phosphate heterodisulfide <=> Coenzyme B + Coenzyme M. Coenzyme B + Coenzyme M + 2 Oxidized ferredoxin <=> Coenzyme M 7-mercaptoheptanoylthreonine-phosphate heterodisulfide + 2 Reduced ferredoxin + 2 H+ (R11931, EC 1.8.7.3). Catalysed by heterodisulfide reductase subunit A2: UWK_01043, UWK_03157; heterodisulfide reductase subunit C2: UWK_01755.
- Coenzyme M 7-mercaptoheptanoylthreonine-phosphate heterodisulfide <=> Coenzyme B + Coenzyme M. Coenzyme B + Coenzyme M + 2 Coenzyme F420 + 2 Reduced ferredoxin + 2 H+ <=> Coenzyme M 7-mercaptoheptanoylthreonine-phosphate heterodisulfide + 2 Reduced coenzyme F420 + 2 Oxidized ferredoxin (R11928, EC 1.8.98.4). Catalysed by heterodisulfide reductase subunit A2: UWK_01043, UWK_03157; heterodisulfide reductase subunit C2: UWK_01755.
- Coenzyme M 7-mercaptoheptanoylthreonine-phosphate heterodisulfide <=> Coenzyme B + Coenzyme M. Coenzyme B + Coenzyme M + 2 Reduced ferredoxin + 2 H+ <=> Coenzyme M 7-mercaptoheptanoylthreonine-phosphate heterodisulfide + 2 Oxidized ferredoxin + 2 Hydrogen (R11943, EC 1.8.98.5). Catalysed by heterodisulfide reductase subunit A2: UWK_01043, UWK_03157; heterodisulfide reductase subunit C2: UWK_01755; F420-non-reducing hydrogenase iron-sulfur subunit: UWK_01042, UWK_01756.
- Coenzyme M 7-mercaptoheptanoylthreonine-phosphate heterodisulfide <=> Coenzyme B + Coenzyme M. Coenzyme B + Coenzyme M + 2 Reduced ferredoxin + 2 CO2 + 2 H+ <=> Coenzyme M 7-mercaptoheptanoylthreonine-phosphate heterodisulfide + 2 Oxidized ferredoxin + 2 Formate (R11944, EC 1.8.98.6). Catalysed by heterodisulfide reductase subunit A2: UWK_01043, UWK_03157; heterodisulfide reductase subunit C2: UWK_01755; F420-non-reducing hydrogenase iron-sulfur subunit: UWK_01042, UWK_01756; formate dehydrogenase (coenzyme F420) alpha subunit: UWK_03159.
- Anthraniloyl-CoA <=> 2-Methylquinolin-4-ol. Anthraniloyl-CoA + 2 Malonyl-CoA <=> 2-Methylquinolin-4-ol + 3 CO2 + 3 CoA (R12049, EC 2.3.1.-). Catalysed by acyl carrier protein: UWK_00123, UWK_00136, UWK_00140, UWK_01561, UWK_02570, UWK_02974.
- Indoleglycerol phosphate <=> Indole. Indoleglycerol phosphate <=> Indole + D-Glyceraldehyde 3-phosphate (R02340, EC 4.2.1.20). Catalysed by tryptophan synthase alpha chain: UWK_03330; tryptophan synthase beta chain: UWK_03329; tryptophan synthase beta chain: UWK_03366.
- Nitrogen <=> Ammonia. 16 ATP + Nitrogen + 8 Reduced ferredoxin + 8 H+ + 16 H2O <=> 16 Orthophosphate + 16 ADP + 8 Oxidized ferredoxin + 2 Ammonia + Hydrogen (R05185, EC 1.18.6.1). Catalysed by nitrogenase molybdenum-iron protein alpha chain: UWK_00336; nitrogenase iron protein NifH: UWK_00333; nitrogenase molybdenum-iron protein beta chain: UWK_00337.
- Hydroxylamine <=> Nitrite. Hydroxylamine + H2O + 4 Ferricytochrome c <=> Nitrite + 4 Ferrocytochrome c + 5 H+ (R10164, EC 1.7.2.6). Catalysed by hydroxylamine dehydrogenase: UWK_00763, UWK_02292.
- Acetate <=> Acetyl-CoA. ATP + Acetate + CoA <=> AMP + Diphosphate + Acetyl-CoA (R00235, EC 6.2.1.1). Catalysed by acetyl-CoA synthetase: UWK_01695.
- Acetyl-CoA <=> 5-Methyl-5,6,7,8-tetrahydromethanopterin. Acetyl-CoA + 5,6,7,8-Tetrahydromethanopterin <=> CoA + 5-Methyl-5,6,7,8-tetrahydromethanopterin + CO (R09096). Catalysed by acetyl-CoA decarbonylase/synthase, CODH/ACS complex subunit gamma: UWK_03161.
- Cadaverine <=> 5-Aminopentanal. Cadaverine + 2-Oxoglutarate <=> 5-Aminopentanal + L-Glutamate (R12214, EC 2.6.1.82). Catalysed by putrescine aminotransferase: UWK_00860.
- Thiamin monophosphate <=> Thiamine. Thiamin monophosphate + H2O <=> Thiamine + Orthophosphate (R02135, EC 3.1.3.100). Catalysed by ribosome biogenesis GTPase / thiamine phosphate phosphatase: UWK_01417, UWK_02861.
- 5,6-Dihydrouracil <=> 3-Ureidopropionate. 5,6-Dihydrouracil + H2O <=> 3-Ureidopropionate (R02269, EC 3.5.2.2). Catalysed by dihydropyrimidinase: UWK_01311.
- (R)-5,6-Dihydrothymine <=> (R)-3-Ureidoisobutyrate. (R)-5,6-Dihydrothymine + H2O <=> (R)-3-Ureidoisobutyrate (R03055, EC 3.5.2.2). Catalysed by dihydropyrimidinase: UWK_01311.
- Starch <=> Maltodextrin. Starch + n H2O <=> (n+1) Maltodextrin (R11261, EC 3.2.1.68). Catalysed by isoamylase: UWK_01833.
- L-Threonine <=> 2-Oxobutanoate. L-Threonine <=> 2-Oxobutanoate + Ammonia (R00996, EC 4.3.1.19). Catalysed by threonine dehydratase: UWK_00869.
- 7,8-Dihydroneopterin 3'-triphosphate <=> 6-Pyruvoyltetrahydropterin. 7,8-Dihydroneopterin 3'-triphosphate <=> 6-Pyruvoyltetrahydropterin + Triphosphate (R04286, EC 4.2.3.12). Catalysed by 6-pyruvoyltetrahydropterin/6-carboxytetrahydropterin synthase: UWK_03234.
- N-Acetyl-D-mannosamine 6-phosphate <=> N-Acetylneuraminate 9-phosphate. N-Acetylneuraminate 9-phosphate + Orthophosphate <=> N-Acetyl-D-mannosamine 6-phosphate + Phosphoenolpyruvate + H2O (R04435, EC 2.5.1.56). Catalysed by N-acetylneuraminate synthase: UWK_03120.
- Ammonia <=> L-Glutamine. ATP + L-Glutamate + Ammonia <=> ADP + Orthophosphate + L-Glutamine (R00253, EC 6.3.1.2). Catalysed by glutamine synthetase: UWK_01774.
- (2R)-3-Sulfolactate <=> 3-Sulfopyruvate. (2R)-3-Sulfolactate + NAD+ <=> 3-Sulfopyruvate + NADH + H+ (R07136, EC 1.1.1.37). Catalysed by malate dehydrogenase: UWK_03173.
